One subsystem of 1906168.0 (lanl/friendlyNets), a genome-scale metabolic model of Candidatus Gastranaerophilales bacterium MH_37: 6 reactions and 4 genes.
The model file names no subsystems; reactions are grouped by the subsystem or pathway that their identifiers have in BiGG, VMH, KEGG or MetaCyc, so a group may be only a fragment of its pathway.

- 5-Methyltetrahydrofolate + NADP <-> 5-10-Methylenetetrahydrofolate + NADPH + H+ in the cytosol. 5-methyltetrahydrofolate:NADP+ oxidoreductase (EC 1.5.1.20), encoded by MCX4275782.1.
- NADP + 5-10-Methylenetetrahydrofolate <-> 5-10-Methenyltetrahydrofolate + NADPH in the cytosol. 5,10-methylenetetrahydrofolate:NADP+ oxidoreductase (EC 1.5.1.5), encoded by MCX4275458.1.
- H2O + 5-10-Methenyltetrahydrofolate <-> H+ + 10-Formyltetrahydrofolate in the cytosol. 5,10-Methenyltetrahydrofolate 5-hydrolase(decyclizing) (EC 3.5.4.9), encoded by MCX4275458.1.
- H2O + 5-10-Methenyltetrahydrofolate <-> H+ + 5-Formyltetrahydrofolate in the cytosol. S-Aminomethyldihydrolipoylprotein:(6S)-tetrahydrofolate aminomethyltransferase (ammonia-forming) (EC 2.1.2.10), encoded by MCX4275417.1.
- 5-Formyltetrahydrofolate + ATP -> ADP + Phosphate + 5-10-Methenyltetrahydrofolate in the cytosol. 5-Formyltetrahydrofolate cyclo-ligase (ADP-forming) (EC 6.3.3.2), encoded by MCX4274575.1.
- NADPH + H+ + Dihydrofolate -> NADP + Tetrahydrofolate in the cytosol. 5,6,7,8-Tetrahydrofolate:NADP+ oxidoreductase (EC 1.5.1.3), no gene assigned.

Genes: MCX4275782.1, MCX4275458.1, MCX4274575.1, MCX4275417.1

Subsystem: One carbon pool by folate